Eicosanoid metabolism in Homo sapiens
Subsystem of blankName (saracardoso/Metabolic_Models), a genome-scale metabolic model of Homo sapiens. It holds 30 reactions and 32 genes.

1. MAR08545, EC 1.13.11.-
   arachidonate + O2 => 12(R)-HPETE  (cytosol)
   Genes: ALOX12B
   KEGG R07038; MetaNetX MNXR95778

2. MAR08546
   (13E)-11alpha-hydroxy-9,15-dioxoprost-13-enoate + H+ + NADPH <=> NADP+ + prostaglandin E1  (cytosol)
   Genes: DHRS4 or CBR1 or CBR3
   KEGG R04552; MetaNetX MNXR96490

3. MAR08547
   H2O + leukotriene C4 => glycine + leukotriene F4  (cytosol)
   Rhea 50743, 50740; MetaNetX MNXR101247 Closed in the default model.

4. MAR08549
   H2O + leukotriene F4 <=> glutamate + leukotriene E4  (cytosol)
   KEGG R05207; MetaNetX MNXR100135

5. MAR08550, EC 4.4.1.20
   GSH + leukotriene A4 => leukotriene C4  (endoplasmic reticulum)
   Genes: LTC4S
   Rhea 17619, 17617; KEGG R03059; MetaNetX MNXR101248

6. MAR08548, EC 2.3.2.2
   H2O + leukotriene C4 <=> glutamate + LTD4  (endoplasmic reticulum)
   Genes: GGT5 or GGT1 or GGTLC2 or GGT7 or GGT2P or GGTLC1 or GGT6
   KEGG R09875; MetaNetX MNXR100134

7. MAR08552
   H2O + LTD4 => glycine + leukotriene E4  (cytosol)
   KEGG R05055; MetaNetX MNXR101249 Closed in the default model.

8. MAR08554, EC 1.14.14.1
   arachidonate + H+ + NADPH + O2 => 12-hydroxy-arachidonate + H2O + NADP+  (endoplasmic reticulum)
   Genes: CYP2F1
   MetaNetX MNXR102289

9. MAR08555, EC 1.14.14.1
   arachidonate + H+ + NADPH + O2 => 18-hydroxy-arachidonate + H2O + NADP+  (endoplasmic reticulum)
   Genes: CYP4F8
   MetaNetX MNXR102293

10. MAR08556, EC 1.14.14.1
   arachidonate + H+ + NADPH + O2 => 10-HETE + H2O + NADP+  (endoplasmic reticulum)
   Genes: CYP4F12
   MetaNetX MNXR102290

11. MAR08557, EC 1.14.99.1
   arachidonate + H+ + NADPH + 2 O2 => H2O + NADP+ + prostaglandin H2  (cytosol)
   Genes: PTGS2 or PTGS1
   MetaNetX MNXR102588 Closed in the default model.

12. MAR08558, EC 1.14.99.1
   arachidonate + H+ + NADPH + 2 O2 => H2O + NADP+ + prostaglandin H2  (endoplasmic reticulum)
   Genes: PTGS2 or PTGS1
   MetaNetX MNXR102588 Closed in the default model.

13. MAR08559, EC 5.3.99.2
   prostaglandin D2 => prostaglandin H2  (endoplasmic reticulum)
   Genes: PTGDS or HPGDS
   Rhea 10603, 10600; KEGG R02266; MetaNetX MNXR102533 Closed in the default model.

14. MAR08560, EC 5.3.99.3
   prostaglandin E2 => prostaglandin H2  (endoplasmic reticulum)
   Genes: PTGES3 or PTGES2 or PTGES
   Rhea 12896, 12893; KEGG R02265; MetaNetX MNXR102534 Closed in the default model.

15. MAR08561
   20-OH-LTB4 + O2 => 20-COOH-LTB4 + H+ + H2O  (endoplasmic reticulum)
   MetaNetX MNXR102299 Closed in the default model.

16. Cytochrome P450 Leukotriene B4
   20-OH-LTB4 + NADPH + 1.5 O2 => 20-COOH-LTB4 + 2 H2O + NADP+  (endoplasmic reticulum)
   Evidence: PMID 11160764, 2172735, 3001504
   MetaNetX MNXR102299 Closed in the default model.

17. RE2078M
   prostaglandin E2 => H2O + prostaglandin A2  (mitochondria)
   Evidence: PMID 10200320, 234423
   Rhea 50539, 50536; MetaNetX MNXR103605 Closed in the default model.

18. Long-Chain-Fatty-Acid- Coenzyme A Ligase, EC 6.2.1.3
   6,7-dihydro-5-oxo-12-epi-LTB4 + ATP + CoA <=> 5-oxo-12(R)-hydroxy-eicosa-(8E,10E,14Z)-trienoyl-CoA + AMP + PPi  (mitochondria)
   Genes: ACSL4 or ACSL3 or ACSL1 or ACSL6 or ACSL5
   Evidence: PMID 9784915
   MetaNetX MNXR103874

19. Long-Chain-Fatty-Acid- Coenzyme A Ligase, EC 6.2.1.3
   6,7-dihydro-5-oxo-12-epi-LTB4 + ATP + CoA <=> 5-oxo-12(R)-hydroxy-eicosa-(8E,10E,14Z)-trienoyl-CoA + AMP + PPi  (endoplasmic reticulum)
   Genes: ACSL4 or ACSL3 or SLC27A2 or ACSL1 or ACSL6 or ACSL5
   Evidence: PMID 9784915
   MetaNetX MNXR103874

20. Long-Chain-Fatty-Acid- Coenzyme A Ligase, EC 6.2.1.3
   6,7-dihydro-5-oxo-12-epi-LTB4 + ATP + CoA <=> 5-oxo-12(R)-hydroxy-eicosa-(8E,10E,14Z)-trienoyl-CoA + AMP + PPi  (peroxisome)
   Genes: ACSL4 or ACSL3 or SLC27A2 or ACSL1 or ACSL6 or ACSL5
   Evidence: PMID 9784915
   MetaNetX MNXR103874

21. RE3421R
   prostaglandin J2 => delta-12-prostaglandin J2  (endoplasmic reticulum)
   Evidence: PMID 11786541, 8521498
   MetaNetX MNXR103894 Closed in the default model.

22. Leukotriene-B4 20-Monooxygenase, EC 1.14.13.30
   10,11-dihydro-12-epi-LTB4 + H+ + NADPH + O2 => 20-OH-10,11-dihydro-LTB4 + H2O + NADP+  (cytosol)
   Evidence: PMID 8244977, 9862787
   MetaNetX MNXR103902

23. Leukotriene-B4 20-Monooxygenase, EC 1.14.13.30
   H+ + NADPH + O2 + 10,11-dihydro-12-epi-LTB4 => 20-OH-10,11-dihydro-LTB4 + H2O + NADP+  (endoplasmic reticulum)
   Genes: CYP4F22 or CYP4F2 or CYP4F3
   Evidence: PMID 8244977, 9862787
   MetaNetX MNXR103902

24. Long-Chain-Fatty-Acid- Coenzyme A Ligase, EC 6.2.1.3
   10,11-dihydro-12-epi-LTB4 + ATP + CoA <=> 10,11-dihydro-LTB4-CoA + AMP + PPi  (mitochondria)
   Genes: ACSL4 or ACSL3 or ACSL1 or ACSL6 or ACSL5
   Evidence: PMID 9784915
   MetaNetX MNXR103911

25. Long-Chain-Fatty-Acid- Coenzyme A Ligase, EC 6.2.1.3
   ATP + CoA + 10,11-dihydro-12-epi-LTB4 <=> 10,11-dihydro-LTB4-CoA + AMP + PPi  (endoplasmic reticulum)
   Genes: ACSL4 or ACSL3 or SLC27A2 or ACSL1 or ACSL6 or ACSL5
   Evidence: PMID 9784915
   MetaNetX MNXR103911

26. Long-Chain-Fatty-Acid- Coenzyme A Ligase, EC 6.2.1.3
   10,11-dihydro-12-epi-LTB4 + ATP + CoA <=> 10,11-dihydro-LTB4-CoA + AMP + PPi  (peroxisome)
   Genes: ACSL4 or ACSL3 or SLC27A2 or ACSL1 or ACSL6 or ACSL5
   Evidence: PMID 9784915
   MetaNetX MNXR103911

27. RE3452C
   3 arachidonate + 5 H+ + 5 O2- => 3 12-peroxy-(5Z,8Z,10E,14Z)-eicosatetraenoate + 4 H2O  (cytosol)
   Evidence: PMID 2123555

28. RE3490C, EC 3.1.2.2
   15(S)-HPETE => 15(S)-HEPE + H2O  (cytosol)
   Evidence: PMID 11034610
   MetaNetX MNXR103924 Closed in the default model.

29. Formation of 15-Keto-Prostaglandin F2A, EC 1.1.1.141, 1.1.1.196
   NAD+ + prostaglandin F2alpha <=> H+ + NADH + 15-Keto-Prostaglandin F2A  (cytosol)
   Genes: HPGD
   Evidence: PMID 21962087

30. Formation of Thromboxane B2
   H2O + thromboxane A2 => thromboxane B2  (cytosol)
   Evidence: PMID 21962087
   MetaNetX MNXR104982 Closed in the default model.

Genes: ALOX12B, DHRS4, CBR1, CBR3, GGT5, GGT1, GGTLC2, GGT7, GGT2P, GGTLC1, GGT6, LTC4S, CYP2F1, CYP4F8, CYP4F12, PTGS2, PTGS1, PTGDS, HPGDS, PTGES3, PTGES2, PTGES, ACSL4, ACSL3, ACSL1, ACSL6, ACSL5, SLC27A2, CYP4F22, CYP4F2, CYP4F3, HPGD